Homologous recombination - Salmonella enterica subsp. enterica serovar Typhimurium DT104
KEGG pathway send03440
Organism: Salmonella enterica subsp. enterica serovar Typhimurium DT104 (Prokaryotes > Bacteria > Enterobacteria > Salmonella)
The steps and any description are KEGG's general ones. This genome's genes are matched to them by orthology.
Class: Genetic Information Processing > Replication and repair

Genes:
* recJ (DT104_30381): single-stranded DNA-specific exonuclease [K07462; EC 3.1.-.-]
* ssb (DT104_42501): single-strand DNA-binding protein [K03111]
* ssbB (DT104_p0661): single-strand binding protein [K03111]
* recF (DT104_38221): recF protein [K03629]
* recO (DT104_26301): DNA repair protein recO [K03584]
* recR (DT104_05291): recombination protein RecR [K06187]
* recA (DT104_28261): RecA protein [K03553]
* polA (DT104_40071): DNA polymerase I [K02335; EC 2.7.7.7]
* ruvA (DT104_19101): Holliday junction DNA helicase ruvA. [K03550]
* ruvB (DT104_19091): Holliday junction DNA helicase ruvB. [K03551; EC 5.6.2.4]
* ruvC (DT104_19141): Crossover junction endodeoxyribonuclease ruvC [K01159; EC 3.1.21.10]
* recG (DT104_37281): ATP-dependent DNA helicase [K03655; EC 5.6.2.4]
* recB (DT104_29901): exonuclease V subunit [K03582; EC 3.1.11.5]
* recC (DT104_29921): exonuclease V subunit [K03583; EC 3.1.11.5]
* recD (DT104_29891): exonuclease V alpha-subunit [K03581; EC 3.1.11.5]
* dnaE (DT104_02361): DNA polymerase III, alpha chain [K02337; EC 2.7.7.7]
* dnaN (DT104_38231): DNA polymerase III beta-subunit [K02338; EC 2.7.7.7]
* dnaX (DT104_05271): DNA polymerase III subunits gamma and tau [K02343; EC 2.7.7.7]
* holA (DT104_06751): DNA polymerase III, delta subunit [K02340; EC 2.7.7.7]
* holB (DT104_11811): DNA polymerase III, delta' subunit [K02341; EC 2.7.7.7]
* dnaQ (DT104_02631): DNA polymerase III epsilon subunit [K02342; EC 2.7.7.7]
* holE (DT104_18911): DNA polymerase III, theta subunit [K02345; EC 2.7.7.7]
* DT104_p0651: putative inner membrane protein [K02345; EC 2.7.7.7]
* holC (DT104_44661): DNA polymerase III, chi subunit [K02339; EC 2.7.7.7]
* holD (DT104_45441): DNA polymerase III, psi subunit [K02344; EC 2.7.7.7]
* priA (DT104_41041): primosomal protein replication factor [K04066; EC 5.6.2.4]
* priB (DT104_43801): primosomal replication protein N [K02686]
* priC (DT104_05241): primosomal replication protein N [K04067]
* dnaT (DT104_45341): primosomal protein I [K02317]
